Lactobacillus fermentum 3872 (Tjmoutinho/Lactobacillus): Tryptophan metabolism
Organism: Limosilactobacillus fermentum 3872
3 reactions and 2 genes.
The model file names no subsystems; reactions are grouped by the subsystem or pathway that their identifiers have in BiGG, VMH, KEGG or MetaCyc, so a group may be only a fragment of its pathway.

- H2O + NADP + 5-(2'-Formylethyl)-4,6-dihydroxypicolinate <=> NADPH + 2 H+ + 5-(2'-Carboxyethyl)-4,6-dihydroxypicolinate in the cytosol. rxn03366 (EC 1.2.1.-), encoded by 1381124_._3_._peg_._2251.
- H2O + NAD + 5-(2'-Formylethyl)-4,6-dihydroxypicolinate <=> NADH + 2 H+ + 5-(2'-Carboxyethyl)-4,6-dihydroxypicolinate in the cytosol. rxn03365 (EC 1.2.1.-), encoded by 1381124_._3_._peg_._2251.
- H2O + Indole-3-acetamide => NH3 + Indoleacetate in the cytosol. Indole-3-acetamide amidohydrolase (EC 3.5.1.4), encoded by 1381124_._3_._peg_._998.

Genes: 1381124_._3_._peg_._2251, 1381124_._3_._peg_._998